trans, trans-farnesyl diphosphate biosynthesis in an organism or community that the file does not name
Subsystem of ec042 (PaulineGHG/aucomana), a genome-scale metabolic model of an organism or community that the file does not name. It holds 3 reactions and 3 genes.

1. isopentenyl-diphosphate delta-isomerase (IPPISOM-RXN)
   isopentenyl diphosphate <=> prenyl diphosphate  (cytosol)
   Genes: EC042_pAA004 and EC042_3100

2. Dimethylallyl-diphosphate:isopentenyl-diphosphate (GPPSYN-RXN)
   prenyl diphosphate + isopentenyl diphosphate => geranyl diphosphate + diphosphate  (cytosol)
   Genes: EC042_0459

3. geranyltranstransferase (FPPSYN-RXN)
   geranyl diphosphate + isopentenyl diphosphate => (2E,6E)-farnesyl diphosphate + diphosphate  (cytosol)
   Genes: EC042_0459